One subsystem of test_dfba_model (Halo-GEM), a genome-scale metabolic model of an organism that the file does not name: 4 reactions and 3 genes.

- Agmatine + H2O → pmet_AGMATINE-DEIMINASE-RXN in the cytosol. agmatine deaminase;agmatine iminohydrolase;agmatine deiminase (arm), no gene assigned.
- pmet_AGMATINE-DEIMINASE-RXN + 4.29829e-05 prot_TD01GL003384 → ammonium + N-carbamoylputrescine in the cytosol. agmatine deaminase;agmatine iminohydrolase;agmatine deiminase (No1) (EC 3.5.3.12), encoded by TD01GL003384.
- H2O + N-carbamoylputrescine + 2 H+ + 1.83539e-07 prot_TD01GL002289 → ammonium + CO2 + Putrescine in the cytosol. N-carbamoylputrescine amidohydrolase;N-carbamolyputrescine amidohydrolase (No1) (EC 3.5.1.53), encoded by TD01GL002289.
- pmet_AGMATINE-DEIMINASE-RXN + 5.58054e-05 prot_TD01GL002288 → ammonium + N-carbamoylputrescine in the cytosol. agmatine deaminase;agmatine iminohydrolase;agmatine deiminase (No2) (EC 3.5.3.12), encoded by TD01GL002288.

Subsystem: putrescine biosynthesis II;L-arginine degradation IV (arginine decarboxylase/agmatine deiminase pathway)